bin_155 (David-Lee86/min-com-choc): UMP biosynthesis I
Organism: an organism or community that the file does not name
6 reactions and 23 genes.

reaction | equation | compartment | EC | gene rule | PMID
CARBPSYN-RXN: Carbon-dioxide:L-glutamine amido-ligase (ADP-forming, | 2 ATP + L-glutamine + hydrogencarbonate + H2O => L-glutamate + carbamoyl phosphate + 2 ADP + phosphate + 2 H+ | cytosol | - | (bin_155_contig637_3976_4131_+) or (bin_155_contig241_2071_2289_-) or (bin_155_contig592_940_1323_-) or (bin_155_contig637_4106_4333_+) or (bin_155_contig592_268_534_-) or (bin_155_contig592_1446_1577_-) or (bin_155_contig592_2126_2335_-) or (bin_155_contig637_4465_4611_+) or (bin_155_contig637_3127_3330_+) or (bin_155_contig592_57_242_-) or (bin_155_contig592_1702_2100_-) or (bin_155_contig637_3455_3655_+) or (bin_155_contig592_2338_2526_-) or (bin_155_contig241_1034_2026_-) or (bin_155_contig637_1923_2627_+) or (bin_155_contig637_1597_1773_+) or (bin_155_contig637_1298_1594_+) | -
ASPCARBTRANS-RXN: Carbamoyl-phosphate:L-aspartate carbamoyltransferase | L-aspartate + carbamoyl phosphate => H+ + N-carbamoyl-L-aspartate + phosphate | cytosol | - | (bin_155_contig592_268_534_-) or (bin_155_contig592_1446_1577_-) or (bin_155_contig592_2126_2335_-) or (bin_155_contig592_1702_2100_-) or (bin_155_contig592_2338_2526_-) or (bin_155_contig592_940_1323_-) or (bin_155_contig592_57_242_-) | -
DIHYDROOROT-RXN: dihydroorotase | H+ + N-carbamoyl-L-aspartate => (S)-dihydroorotate + H2O | cytosol | - | (bin_155_contig592_268_534_-) or (bin_155_contig592_1446_1577_-) or (bin_155_contig592_2126_2335_-) or (bin_155_contig592_1702_2100_-) or (bin_155_contig592_2338_2526_-) or (bin_155_contig592_940_1323_-) or (bin_155_contig592_57_242_-) | -
DIHYDROOROTATE-DEHYDROGENASE-RXN: dihydoorotic acid dehydrogenase (quinone8) | an electron-transfer quinone + (S)-dihydroorotate => an electron-transfer quinol + orotate | cytosol | - | (bin_155_contig877_232_555_-) or (bin_155_contig877_1971_2561_-) or (bin_155_contig877_4755_5048_-) or (bin_155_contig877_548_1297_-) | -
OROPRIBTRANS-RXN: Orotidine-5'-phosphate:pyrophosphate phosphoribosyltransferase | 5-phospho-α-D-ribose 1-diphosphate + orotate => orotidine 5'-phosphate + diphosphate | cytosol | - | (bin_155_contig1043_4400_4606_-) or (bin_155_contig1043_4584_5057_-) | -
OROTPDECARB-RXN: Orotidine-5'-phosphate carboxy-lyase | H+ + orotidine 5'-phosphate => CO2 + UMP | cytosol | - | - | -

Genes: bin_155_contig592_268_534_-, bin_155_contig592_1446_1577_-, bin_155_contig592_2126_2335_-, bin_155_contig592_1702_2100_-, bin_155_contig592_2338_2526_-, bin_155_contig592_940_1323_-, bin_155_contig592_57_242_-, bin_155_contig637_3976_4131_+, bin_155_contig241_2071_2289_-, bin_155_contig637_4106_4333_+, bin_155_contig637_4465_4611_+, bin_155_contig637_3127_3330_+, bin_155_contig637_3455_3655_+, bin_155_contig241_1034_2026_-, bin_155_contig637_1923_2627_+, bin_155_contig637_1597_1773_+, bin_155_contig637_1298_1594_+, bin_155_contig1043_4400_4606_-, bin_155_contig1043_4584_5057_-, bin_155_contig877_232_555_-, bin_155_contig877_1971_2561_-, bin_155_contig877_4755_5048_-, bin_155_contig877_548_1297_-